A KEGG organism pathway
Organism: Janthinobacterium sp. Marseille (Prokaryotes > Bacteria > Betaproteobacteria > Janthinobacterium)
The steps and any description are KEGG's general ones. This genome's genes are matched to them by orthology.
Only part of this genome's gene assignments is listed here.

Reactions
* 1D-myo-Inositol 3-phosphate => myo-Inositol. 1D-myo-Inositol 3-phosphate + H2O <=> myo-Inositol + Orthophosphate (R01187, EC 3.1.3.25). Catalysed by myo-inositol-1(or 4)-monophosphatase: suhB (mma_1298).
* Inositol 1-phosphate => myo-Inositol. Inositol 1-phosphate + H2O <=> myo-Inositol + Orthophosphate (R01185, EC 3.1.3.25). Catalysed by myo-inositol-1(or 4)-monophosphatase: suhB.
* 3-Oxopropanoate => Acetyl-CoA. 3-Oxopropanoate + CoA + NAD+ <=> Acetyl-CoA + CO2 + NADH + H+ (R00705, EC 1.2.1.18, 1.2.1.27). Catalysed by malonate-semialdehyde dehydrogenase (acetylating) / methylmalonate-semialdehyde dehydrogenase: mmsA (mma_3642).
* 3-Oxopropanoate => Acetyl-CoA. 3-Oxopropanoate + CoA + NADP+ <=> Acetyl-CoA + CO2 + NADPH + H+ (R00706, EC 1.2.1.18). Catalysed by malonate-semialdehyde dehydrogenase (acetylating) / methylmalonate-semialdehyde dehydrogenase: mmsA.
* Glycerone phosphate => D-Glyceraldehyde 3-phosphate. D-Glyceraldehyde 3-phosphate <=> Glycerone phosphate (R01015, EC 5.3.1.1). Catalysed by triosephosphate isomerase (TIM): tpiA (mma_1460).
* myo-Inositol 4-phosphate => myo-Inositol. myo-Inositol 4-phosphate + H2O <=> myo-Inositol + Orthophosphate (R01186, EC 3.1.3.25). Catalysed by myo-inositol-1(or 4)-monophosphatase: suhB.

Name of this pathway: Inositol phosphate metabolism - Janthinobacterium sp. Marseille
KEGG pathway mms00562
Class: Metabolism > Carbohydrate metabolism
